PWY-8279 in an organism or community that the file does not name
Subsystem of MAG9 (Sahak212/metabolic_models), a genome-scale metabolic model of an organism or community that the file does not name. It holds 77 reactions and 6 genes.

reaction | equation | compartment | EC | gene rule | PMID
rxn00873_c0: Butanoate:CoA ligase (AMP-forming) | ATP + CoA + Butyrate → PPi + H+ + AMP + Butyryl-CoA | cytosol | 6.2.1.2, 6.2.1.3 | contig_201_pilon_pilon_773560_771998 | -
rxn00947_c0: Palmitate:CoA ligase (AMP-forming) | ATP + CoA + Palmitate → PPi + H+ + AMP + Palmitoyl-CoA | cytosol | 6.2.1.2, 6.2.1.3 | contig_201_pilon_pilon_773560_771998 | -
rxn05247_c0: FACOAL140(ISO) | ATP + CoA + fa1 → PPi + AMP + fa1coa | cytosol | 6.2.1.2, 6.2.1.3 | contig_201_pilon_pilon_773560_771998 | -
rxn05248_c0: FACOAL150(anteiso) | ATP + CoA + fa4 → PPi + AMP + fa4coa | cytosol | 6.2.1.2, 6.2.1.3 | contig_201_pilon_pilon_773560_771998 | -
rxn05249_c0: FACOAL150(ISO) | ATP + CoA + fa3 → PPi + AMP + fa3coa | cytosol | 6.2.1.2, 6.2.1.3 | contig_201_pilon_pilon_773560_771998 | -
rxn05250_c0: FACOAL160(ISO) | ATP + CoA + fa6 → PPi + AMP + fa6coa | cytosol | 6.2.1.2, 6.2.1.3 | contig_201_pilon_pilon_773560_771998 | -
rxn05251_c0: FACOAL170(anteiso) | ATP + CoA + fa12 → PPi + AMP + fa12coa | cytosol | 6.2.1.2, 6.2.1.3 | contig_201_pilon_pilon_773560_771998 | -
rxn05252_c0: FACOAL170(ISO) | ATP + CoA + fa11 → PPi + AMP + fa11coa | cytosol | 6.2.1.2, 6.2.1.3 | contig_201_pilon_pilon_773560_771998 | -
rxn05330_c0: (3R)-3-Hydroxybutanoyl-[acyl-carrier-protein] hydro-lyase | D-3-Hydroxyhexanoyl-[acp] ⇌ H2O + (2E)-Hexenoyl-[acp] | cytosol | 2.3.1.86 | contig_201_pilon_pilon_773542_772019 | -
rxn05357_c0: Hexanoyl-[acyl-carrier protein]:oxoacyl- and enoyl-reducing and thioester-hydrolysing) | H+ + NADPH + (2E)-Hexenoyl-[acp] → NADP + Hexanoyl-ACP | cytosol | 2.3.1.86, 2.3.1.85 | contig_201_pilon_pilon_773542_772019 | -
rxn05350_c0: hexanoyl-[acyl-carrier protein]:malonyl-[acyl-carrier-protein] C-acyltransferase (decarboxylating) | H+ + Hexanoyl-ACP + Malonyl-acyl-carrierprotein- → CO2 + 3-oxooctanoyl-acp + ACP | cytosol | 2.3.1.179, 2.3.1.41 | contig_201_pilon_pilon_773542_772019 or contig_201_pilon_pilon_737302_738534 or contig_201_pilon_pilon_733702_734673 | -
rxn05341_c0: (3R)-3-Hydroxyoctanoyl-[acyl-carrier-protein]:NADP+ oxidoreductase | NADP + (R)-3-Hydroxyoctanoyl-[acyl-carrier protein] ⇌ H+ + NADPH + 3-oxooctanoyl-acp | cytosol | 2.3.1.86 | contig_201_pilon_pilon_773542_772019 or contig_201_pilon_pilon_736558_737271 | -
rxn05332_c0: (3R)-3-Hydroxypalmitoyl-[acyl-carrier-protein] hydro-lyase | R-3-hydroxypalmitoyl-acyl-carrierprotein- ⇌ H2O + (2E)-Hexadecenoyl-[acp] | cytosol | 2.3.1.86 | contig_201_pilon_pilon_773542_772019 | -
rxn05334_c0: (3R)-3-Hydroxybutanoyl-[acyl-carrier-protein] hydro-lyase | (R)-3-Hydroxyoctanoyl-[acyl-carrier protein] → H2O + (2E)-Octenoyl-[acp] | cytosol | 2.3.1.86 | contig_201_pilon_pilon_773542_772019 | -
rxn05352_c0: Octanoyl-[acyl-carrier protein]:malonyl-CoA C-acyltransferase(decarboxylating, oxoacyl- and enoyl-reducing and thioester-hydrolysing) | H+ + NADPH + (2E)-Octenoyl-[acp] → NADP + Octanoyl-ACP | cytosol | 2.3.1.86, 2.3.1.85 | contig_201_pilon_pilon_773542_772019 | -
rxn05343_c0: Octanoyl-[acyl-carrier protein]:malonyl-[acyl-carrier-protein] C-acyltransferase (decarboxylating) | H+ + Octanoyl-ACP + Malonyl-acyl-carrierprotein- → CO2 + 3-oxodecanoyl-acp + ACP | cytosol | 2.3.1.179, 2.3.1.41 | contig_201_pilon_pilon_773542_772019 or contig_201_pilon_pilon_737302_738534 or contig_201_pilon_pilon_733702_734673 | -
rxn05338_c0: (3R)-3-Hydroxydecanoyl-[acyl-carrier-protein]:NADP+ oxidoreductase | H+ + NADPH + 3-oxodecanoyl-acp → NADP + (R)-3-Hydroxydecanoyl-[acyl-carrier protein] | cytosol | 2.3.1.86 | contig_201_pilon_pilon_773542_772019 or contig_201_pilon_pilon_736558_737271 | -
rxn05333_c0: (3R)-3-Hydroxybutanoyl-[acyl-carrier-protein] hydro-lyase | (R)-3-Hydroxydecanoyl-[acyl-carrier protein] ⇌ H2O + (2E)-Decenoyl-[acp] | cytosol | 2.3.1.86 | contig_201_pilon_pilon_773542_772019 | -
rxn08438_c0: fatty-acyl-ACP hydrolase | H2O + Octanoyl-ACP → H+ + ACP + octanoate | cytosol | 3.1.2.14 | - | -
rxn09444_c0: octanoyl-CoA ligase | ATP + CoA + octanoate → PPi + H+ + AMP + Octanoyl-CoA | cytosol | 6.2.1.2, 6.2.1.3 | contig_201_pilon_pilon_773560_771998 | -
rxn05335_c0: (3R)-3-Hydroxypalmitoyl-[acyl-carrier-protein] hydro-lyase | HMA ⇌ H2O + (2E)-Tetradecenoyl-[acp] | cytosol | 2.3.1.86 | contig_201_pilon_pilon_773542_772019 | -
rxn05336_c0: (3R)-3-Hydroxypalmitoyl-[acyl-carrier-protein]:NADP+ oxidoreductase | NADP + R-3-hydroxypalmitoyl-acyl-carrierprotein- ⇌ H+ + NADPH + 3-oxohexadecanoyl-acp | cytosol | 2.3.1.86 | contig_201_pilon_pilon_773542_772019 or contig_201_pilon_pilon_736558_737271 | -
rxn05337_c0: (3R)-3-Hydroxyhexanoyl-[acyl-carrier-protein]:NADP+ oxidoreductase | NADP + D-3-Hydroxyhexanoyl-[acp] ⇌ H+ + NADPH + 3-Oxohexanoyl-[acp] | cytosol | 2.3.1.86 | contig_201_pilon_pilon_773542_772019 or contig_201_pilon_pilon_736558_737271 | -
rxn05339_c0: (3R)-3-Hydroxybutanoyl-[acyl-carrier protein]:NADP+ oxidoreductase | NADP + (R)-3-Hydroxybutanoyl-[acyl-carrier protein] ⇌ H+ + NADPH + Acetoacetyl-ACP | cytosol | 2.3.1.86 | contig_201_pilon_pilon_773542_772019 or contig_201_pilon_pilon_736558_737271 | -
rxn05340_c0: (3R)-3-Hydroxydodecanoyl-[acyl-carrier-protein]:NADP+ oxidoreductase | NADP + D-3-Hydroxydodecanoyl-[acp] ⇌ H+ + NADPH + 3-oxododecanoyl-acp | cytosol | 2.3.1.86 | contig_201_pilon_pilon_773542_772019 or contig_201_pilon_pilon_736558_737271 | -
rxn05342_c0: (3R)-3-Hydroxytetradecanoyl-[acyl-carrier-protein]:NADP+ oxidoreductase | NADP + HMA ⇌ H+ + NADPH + 3-oxotetradecanoyl-acp | cytosol | 2.3.1.86 | contig_201_pilon_pilon_773542_772019 or contig_201_pilon_pilon_736558_737271 | -
rxn05344_c0: Tetradecanoyl-[acyl-carrier protein]:malonyl-[acyl-carrier-protein] C-acyltransferase (decarboxylating) | H+ + Myristoyl-ACP + Malonyl-acyl-carrierprotein- → CO2 + 3-oxohexadecanoyl-acp + ACP | cytosol | 2.3.1.179, 2.3.1.41 | contig_201_pilon_pilon_773542_772019 or contig_201_pilon_pilon_737302_738534 or contig_201_pilon_pilon_733702_734673 | -
rxn05346_c0: butyryl-[acyl-carrier protein]:malonyl-[acyl-carrier-protein] C-acyltransferase (decarboxylating) | H+ + Butyryl-ACP + Malonyl-acyl-carrierprotein- → CO2 + 3-Oxohexanoyl-[acp] + ACP | cytosol | 2.3.1.179, 2.3.1.41 | contig_201_pilon_pilon_773542_772019 or contig_201_pilon_pilon_737302_738534 or contig_201_pilon_pilon_733702_734673 | -
rxn05348_c0: Decanoyl-[acyl-carrier protein]:malonyl-[acyl-carrier-protein] C-acyltransferase (decarboxylating) | H+ + Decanoyl-ACP + Malonyl-acyl-carrierprotein- → CO2 + 3-oxododecanoyl-acp + ACP | cytosol | 2.3.1.179, 2.3.1.41 | contig_201_pilon_pilon_773542_772019 or contig_201_pilon_pilon_737302_738534 or contig_201_pilon_pilon_733702_734673 | -
rxn05355_c0: Dodecanoyl-[acyl-carrier protein]: malonyl-CoA C-acyltransferase(decarboxylating, oxoacyl- and enoyl-reducing and thioester-hydrolysing) | H+ + NADPH + (2E)-Dodecenoyl-[acp] → NADP + Dodecanoyl-ACP | cytosol | 2.3.1.86, 2.3.1.85 | contig_201_pilon_pilon_773542_772019 | -
rxn05345_c0: dodecanoyl-[acyl-carrier-protein]:malonyl-[acyl-carrier-protein] C-acyltransferase (decarboxylating) | H+ + Dodecanoyl-ACP + Malonyl-acyl-carrierprotein- → CO2 + 3-oxotetradecanoyl-acp + ACP | cytosol | 2.3.1.179, 2.3.1.41 | contig_201_pilon_pilon_773542_772019 or contig_201_pilon_pilon_737302_738534 or contig_201_pilon_pilon_733702_734673 | -
rxn06556_c0: Dodecanoyl-[acyl-carrier-protein] hydrolase | H2O + Dodecanoyl-ACP → H+ + ACP + ddca | cytosol | 3.1.2.21 | contig_422_pilon_pilon_206083_208284 | -
rxn09452_c0: acyl-coenzyme A ligase | ATP + CoA + ddca → PPi + H+ + AMP + Lauroyl-CoA | cytosol | 6.2.1.2, 6.2.1.3 | contig_201_pilon_pilon_773560_771998 | -
rxn07997_c0: 3-oxoacyl-[acyl-carrier-protein] synthase (n-C12:1) | H+ + Malonyl-acyl-carrierprotein- + cis-dec-3-enoyl-[acyl-carrier protein] → CO2 + ACP + 3-oxo-cis-dodec-5-enoyl-[acyl-carrier protein] | cytosol | 2.3.1.179, 2.3.1.41 | contig_201_pilon_pilon_737302_738534 | -
rxn07987_c0: 3-oxoacyl-[acyl-carrier-protein] reductase (n-C12:1) | H+ + NADPH + 3-oxo-cis-dodec-5-enoyl-[acyl-carrier protein] ⇌ NADP + (R)-3-hydroxy-cis-dodec-5-enoyl-[acyl-carrier protein] | cytosol | 1.1.1.100 | contig_201_pilon_pilon_736558_737271 | -
rxn07998_c0: 3-oxoacyl-[acyl-carrier-protein] synthase (n-C14:1) | H+ + Malonyl-acyl-carrierprotein- + cis-dodec-5-enoyl-[acyl-carrier protein] → CO2 + ACP + 3-oxo-cis-myristol-7-eoyl-[acyl-carrier protein] | cytosol | 2.3.1.179, 2.3.1.41 | contig_201_pilon_pilon_737302_738534 | -
rxn07989_c0: 3-oxoacyl-[acyl-carrier-protein] reductase (n-C14:1) | H+ + NADPH + 3-oxo-cis-myristol-7-eoyl-[acyl-carrier protein] ⇌ NADP + (R)-3-hydroxy-cis-myristol-7-eoyl-[acyl-carrier protein] | cytosol | 1.1.1.100 | contig_201_pilon_pilon_736558_737271 | -
rxn08000_c0: 3-oxoacyl-[acyl-carrier-protein] synthase (n-C16:1) | H+ + Malonyl-acyl-carrierprotein- + Tetradecenoyl-ACP → CO2 + ACP + 3-oxo-cis-palm-9-eoyl-[acyl-carrier protein] | cytosol | 2.3.1.179, 2.3.1.41 | contig_201_pilon_pilon_737302_738534 | -
rxn07991_c0: 3-oxoacyl-[acyl-carrier-protein] reductase (n-C16:1) | H+ + NADPH + 3-oxo-cis-palm-9-eoyl-[acyl-carrier protein] ⇌ NADP + (R)-3-hydroxy-cis-palm-9-eoyl-[acyl-carrier protein] | cytosol | 1.1.1.100 | contig_201_pilon_pilon_736558_737271 | -
rxn08001_c0: 3-oxoacyl-[acyl-carrier-protein] synthase (n-C18:0) | H+ + Malonyl-acyl-carrierprotein- + Palmitoyl-ACP → CO2 + ACP + 3-Oxooctadecanoyl-[acyl-carrier protein] | cytosol | 2.3.1.179, 2.3.1.41 | contig_201_pilon_pilon_737302_738534 | -
rxn07992_c0: 3-oxoacyl-[acyl-carrier-protein] reductase (n-C18:0) | H+ + NADPH + 3-Oxooctadecanoyl-[acyl-carrier protein] ⇌ NADP + R-3-Hydroxyoctadecanoyl-acyl-carrierprotein- | cytosol | 1.1.1.100 | contig_201_pilon_pilon_736558_737271 | -
rxn08002_c0: 3-oxoacyl-[acyl-carrier-protein] synthase (n-C18:1) | H+ + Malonyl-acyl-carrierprotein- + Hexadecenoyl-ACP → CO2 + ACP + 3-oxo-cis-vacc-11-enoyl-[acyl-carrier protein] | cytosol | 2.3.1.179, 2.3.1.41 | contig_201_pilon_pilon_737302_738534 | -
rxn07993_c0: 3-oxoacyl-[acyl-carrier-protein] reductase (n-C18:1) | H+ + NADPH + 3-oxo-cis-vacc-11-enoyl-[acyl-carrier protein] ⇌ NADP + (R)-3-hydroxy-cis-vacc-11-enoyl-[acyl-carrier protein] | cytosol | 1.1.1.100 | contig_201_pilon_pilon_736558_737271 | -
rxn08433_c0: fatty-acyl-ACP hydrolase | H2O + Decanoyl-ACP → H+ + ACP + Decanoate | cytosol | 3.1.2.14 | - | -
rxn09453_c0: fatty-acid--CoA ligase (decanoate), peroxisomal | ATP + CoA + Decanoate → PPi + H+ + AMP + Decanoyl-CoA | cytosol | 6.2.1.2, 6.2.1.3 | contig_201_pilon_pilon_773560_771998 | -
rxn08434_c0: fatty-acyl-ACP hydrolase | H2O + Myristoyl-ACP → H+ + ACP + Myristic acid | cytosol | 3.1.2.14 | - | -
rxn05736_c0: acyl-coenzyme A ligase | ATP + CoA + Myristic acid → PPi + H+ + AMP + Myristoyl-CoA | cytosol | 6.2.1.2, 6.2.1.3 | contig_201_pilon_pilon_773560_771998 | -
rxn08448_c0: fatty-acid-CoA ligase (decanoate transport via vectoral Co-A coupling) | ATP [cytosol] + CoA [cytosol] + H+ [extracellular space] + Decanoate [extracellular space] → PPi [cytosol] + 2 H+ [cytosol] + AMP [cytosol] + Decanoyl-CoA [cytosol] | several | 6.2.1.2, 6.2.1.3 | contig_201_pilon_pilon_773560_771998 | -
rxn08449_c0: fatty-acid-CoA ligase (dodecanoate transport via vectoral Co-A coupling) | ATP [cytosol] + CoA [cytosol] + H+ [extracellular space] + ddca [extracellular space] → PPi [cytosol] + 2 H+ [cytosol] + AMP [cytosol] + Lauroyl-CoA [cytosol] | several | 6.2.1.2, 6.2.1.3 | contig_201_pilon_pilon_773560_771998 | -
rxn08450_c0: fatty-acid-CoA ligase (tetradecanoate transport via vectoral Co-A coupling) | ATP [cytosol] + CoA [cytosol] + H+ [extracellular space] + Myristic acid [extracellular space] → PPi [cytosol] + 2 H+ [cytosol] + AMP [cytosol] + Myristoyl-CoA [cytosol] | several | 6.2.1.2, 6.2.1.3 | contig_201_pilon_pilon_773560_771998 | -
rxn08451_c0: fatty-acid-CoA ligase (tetradecenoate transport via vectoral Co-A coupling) | ATP [cytosol] + CoA [cytosol] + H+ [extracellular space] + tetradecenoate [extracellular space] → PPi [cytosol] + H+ [cytosol] + AMP [cytosol] + Tetradecenoyl-CoA [cytosol] | several | 6.2.1.2, 6.2.1.3 | contig_201_pilon_pilon_773560_771998 | -
rxn08452_c0: fatty-acid-CoA ligase (hexadecanoate transport via vectoral Co-A coupling) | ATP [cytosol] + CoA [cytosol] + H+ [extracellular space] + Palmitate [extracellular space] → PPi [cytosol] + 2 H+ [cytosol] + AMP [cytosol] + Palmitoyl-CoA [cytosol] | several | 6.2.1.2, 6.2.1.3 | contig_201_pilon_pilon_773560_771998 | -
rxn08453_c0: fatty-acid-CoA ligase (hexadecenoate transport via vectoral Co-A coupling) | ATP [cytosol] + CoA [cytosol] + H+ [extracellular space] + hexadecenoate [extracellular space] → PPi [cytosol] + H+ [cytosol] + AMP [cytosol] + Hexadecenoyl-CoA [cytosol] | several | 6.2.1.2, 6.2.1.3 | contig_201_pilon_pilon_773560_771998 | -
rxn08454_c0: fatty-acid-CoA ligase (octadecanoate transport via vectoral Co-A coupling) | ATP [cytosol] + CoA [cytosol] + H+ [extracellular space] + ocdca [extracellular space] → PPi [cytosol] + 2 H+ [cytosol] + AMP [cytosol] + strcoa [cytosol] | several | 6.2.1.2, 6.2.1.3 | contig_201_pilon_pilon_773560_771998 | -
rxn08455_c0: fatty-acid-CoA ligase (octadecenoate transport via vectoral Co-A coupling) | ATP [cytosol] + CoA [cytosol] + H+ [extracellular space] + octadecenoate [extracellular space] → PPi [cytosol] + H+ [cytosol] + AMP [cytosol] + Octadecenoyl-CoA [cytosol] | several | 6.2.1.2, 6.2.1.3 | contig_201_pilon_pilon_773560_771998 | -
rxn08456_c0: fatty-acid-CoA ligase (hexanoate transport via vectoral Co-A coupling) | ATP [cytosol] + CoA [cytosol] + H+ [extracellular space] + Hexanoate [extracellular space] → PPi [cytosol] + 2 H+ [cytosol] + AMP [cytosol] + Hexanoyl-CoA [cytosol] | several | 6.2.1.2, 6.2.1.3 | contig_201_pilon_pilon_773560_771998 | -
rxn08457_c0: fatty-acid-CoA ligase (octanoate transport via vectoral Co-A coupling) | ATP [cytosol] + CoA [cytosol] + H+ [extracellular space] + octanoate [extracellular space] → PPi [cytosol] + 2 H+ [cytosol] + AMP [cytosol] + Octanoyl-CoA [cytosol] | several | 6.2.1.2, 6.2.1.3 | contig_201_pilon_pilon_773560_771998 | -
rxn09447_c0: fatty-acid--CoA ligase (octadecynoate) | ATP + CoA + octadecynoate → PPi + AMP + Octadecynoyl-CoA | cytosol | 6.2.1.2, 6.2.1.3 | contig_201_pilon_pilon_773560_771998 | -
rxn09456_c0: fatty-acyl-ACP hydrolase | H2O + Octadecanoyl-ACP → H+ + ACP + ocdca | cytosol | 3.1.2.14 | - | -
rxn09449_c0: acyl-coenzyme A ligase | ATP + CoA + ocdca → PPi + H+ + AMP + strcoa | cytosol | 6.2.1.2, 6.2.1.3 | contig_201_pilon_pilon_773560_771998 | -
rxn10019_c0: fatty-acid--CoA ligase (Iso-C16:1) | ATP + CoA + Fatty acid (Iso-C16:1) ⇌ PPi + H+ + AMP + Iso-C16:1 CoA | cytosol | 6.2.1.2, 6.2.1.3 | contig_201_pilon_pilon_773560_771998 | -
rxn10020_c0: fatty-acid--CoA ligase (anteiso-C17:1) | ATP + CoA + Fatty acid (Anteiso-C17:1) ⇌ PPi + H+ + AMP + Anteiso-C17:1 CoA | cytosol | 6.2.1.2, 6.2.1.3 | contig_201_pilon_pilon_773560_771998 | -
rxn10021_c0: fatty-acid--CoA ligase (Iso-C17:1) | ATP + CoA + Fatty acid (Iso-C17:1) ⇌ PPi + H+ + AMP + Iso-C17:1 CoA | cytosol | 6.2.1.2, 6.2.1.3 | contig_201_pilon_pilon_773560_771998 | -
rxn10404_c0: fatty-acid--CoA ligase (Iso-C14:0) | ATP + CoA + fa1 → PPi + AMP + Iso-C14:0 CoA | cytosol | 6.2.1.2, 6.2.1.3 | contig_201_pilon_pilon_773560_771998 | -
rxn10405_c0: fatty-acid--CoA ligase (anteiso-C15:0) | ATP + CoA + fa4 → PPi + AMP + Anteiso-C15:0 CoA | cytosol | 6.2.1.2, 6.2.1.3 | contig_201_pilon_pilon_773560_771998 | -
rxn10406_c0: fatty-acid--CoA ligase (Iso-C15:0) | ATP + CoA + fa3 → PPi + AMP + Iso-C15:0 CoA | cytosol | 6.2.1.2, 6.2.1.3 | contig_201_pilon_pilon_773560_771998 | -
rxn10407_c0: fatty-acid--CoA ligase (Iso-C16:0) | ATP + CoA + fa6 → PPi + AMP + Iso-C16:0 CoA | cytosol | 6.2.1.2, 6.2.1.3 | contig_201_pilon_pilon_773560_771998 | -
rxn10409_c0: fatty-acid--CoA ligase (Iso-C17:0) | ATP + CoA + fa11 → PPi + AMP + Iso-C17:0 CoA | cytosol | 6.2.1.2, 6.2.1.3 | contig_201_pilon_pilon_773560_771998 | -
rxn12282_c0: acyl coa transferase (c18:1(c9)) | ATP + CoA + Oleate → PPi + H+ + AMP + cis-octadec-9-enoyl-coa | cytosol | 6.2.1.2, 6.2.1.3 | contig_201_pilon_pilon_773560_771998 | -
rxn13667_c0: b-ketoacyl synthetase (Iso-C14:0) | 12 H+ + 8 NADPH + 4 Malonyl-acyl-carrierprotein- + Iso-C6:0 ACP → 4 H2O + 4 CO2 + 8 NADP + 4 ACP + Iso-C14:0 ACP | cytosol | 2.3.1.179, 2.3.1.41 | contig_201_pilon_pilon_737302_738534 | -
rxn13668_c0: b-ketoacyl synthetase (Iso-C15:0) | 12 H+ + 8 NADPH + 4 Malonyl-acyl-carrierprotein- + Iso-C7:0 ACP → 4 H2O + 4 CO2 + 8 NADP + 4 ACP + iso-C15:0 ACP | cytosol | 2.3.1.179, 2.3.1.41 | contig_201_pilon_pilon_737302_738534 | -
rxn13669_c0: b-ketoacyl synthetase (C15:0) | 15 H+ + 10 NADPH + 5 Malonyl-acyl-carrierprotein- + Fatty Acid (n-C5:0 ACP) → 5 H2O + 5 CO2 + 10 NADP + 5 ACP + pentadecanoyl-ACP (n-C15:0ACP) | cytosol | 2.3.1.179, 2.3.1.41 | contig_201_pilon_pilon_737302_738534 | -
rxn13671_c0: b-ketoacyl synthetase (Iso-C16:0) | 15 H+ + 10 NADPH + 5 Malonyl-acyl-carrierprotein- + Iso-C6:0 ACP → 5 H2O + 5 CO2 + 10 NADP + 5 ACP + Iso-C16:0 ACP | cytosol | 2.3.1.179, 2.3.1.41 | contig_201_pilon_pilon_737302_738534 | -
rxn13673_c0: b-ketoacyl synthetase (C17:0) | 18 H+ + 12 NADPH + 6 Malonyl-acyl-carrierprotein- + Fatty Acid (n-C5:0 ACP) → 6 H2O + 6 CO2 + 12 NADP + 6 ACP + heptadecanoyl-ACP (n-C17:0ACP) | cytosol | 2.3.1.179, 2.3.1.41 | contig_201_pilon_pilon_737302_738534 | -
rxn27984_c0: MALONYL-ACPDECARBOX-RXN | H+ + Malonyl-acyl-carrierprotein- → CO2 + Acetyl-ACP | cytosol | 2.3.1.179, 2.3.1.41 | contig_201_pilon_pilon_737302_738534 | -
rxn05347_c0: Acyl-[acyl-carrier-protein]:malonyl-[acyl-carrier-protein] C-acyltransferase (decarboxylating) | H+ + Malonyl-acyl-carrierprotein- + Acetyl-ACP → CO2 + Acetoacetyl-ACP + ACP | cytosol | 2.3.1.179, 2.3.1.41 | contig_201_pilon_pilon_773542_772019 or contig_201_pilon_pilon_737302_738534 or contig_201_pilon_pilon_733702_734673 | -
rxn34724_c0: RXN-9548 | H2O + Stearoyl-[acyl-carrier protein] → H+ + ACP + ocdca | cytosol | 3.1.2.14 | - | -

Genes: contig_201_pilon_pilon_773560_771998, contig_201_pilon_pilon_773542_772019, contig_201_pilon_pilon_736558_737271, contig_201_pilon_pilon_737302_738534, contig_201_pilon_pilon_733702_734673, contig_422_pilon_pilon_206083_208284